AGORA2 Bacillus cereus Rock1 15: Ascorbate and aldarate metabolism
Organism: Bacillus cereus Rock1 15
5 reactions and 9 genes.

- D-Galactarate => 5-Dehydro-4-deoxy-D-glucarate + H2O in the cytosol. galactarate dehydratase (EC 4.2.1.42), encoded by WP_000689434.1 or WP_001024166.1 or BCERE0018_RS11675 or BCERE0018_RS05620 or BCERE0018_RS01980.
- 5-Dehydro-4-deoxy-D-glucarate + H+ => 2,5-Dioxopentanoate + CO2 + H2O in the cytosol. 5-Dehydro-4-deoxy-D-glucarate hydro-lyase (decarboxylating), irreversible, encoded by WP_000168662.1 or WP_000934347.1.
- L-ascorbate + H+ <=> L-xylo-Hexulonolactone in the cytosol. L-gulono-1,4-lactone oxidase (EC 1.1.3.8), encoded by BCERE0018_RS03155.
- L-gulono-1,4-lactone + O2 => Hydrogen peroxide + L-xylo-Hexulonolactone in the cytosol. L-gulono-1,4-lactone oxidase (EC 1.1.3.8), encoded by BCERE0018_RS03155.
- L-gulono-1,4-lactone + H2O <=> L-gulonate + H+ in the cytosol. L-Gulono-1,4-lactone lactonohydrolase, encoded by WP_001254073.1.

Genes: WP_000168662.1, WP_000934347.1, WP_000689434.1, WP_001024166.1, BCERE0018_RS11675, BCERE0018_RS05620, BCERE0018_RS01980, BCERE0018_RS03155, WP_001254073.1